filtered-Reactions.tbl (DriesClose/Validation-PaRMMoSaHN): purine deoxyribonucleosides degradation I
Organism: an organism or community that the file does not name
11 reactions and 1 gene.

- Phosphate + Adenosine ⇌ Adenine + Ribose 1-phosphate in the cytosol. Adenosine:phosphate alpha-D-ribosyltransferase (EC 2.4.2.1), encoded by OCPOBL_15865.
- Phosphate + Deoxyadenosine ⇌ Adenine + deoxyribose-1-phosphate in the cytosol. Deoxyadenosine:orthophosphate ribosyltransferase (EC 2.4.2.1), encoded by OCPOBL_15865.
- Phosphate + Deoxyguanosine ⇌ Guanine + deoxyribose-1-phosphate in the cytosol. Deoxyguanosine:orthophosphate ribosyltransferase (EC 2.4.2.1), encoded by OCPOBL_15865.
- Phosphate + Guanosine ⇌ Ribose 1-phosphate + Guanine in the cytosol. guanosine:phosphate alpha-D-ribosyltransferase (EC 2.4.2.1), encoded by OCPOBL_15865.
- Phosphate + Inosine ⇌ Ribose 1-phosphate + HYXN in the cytosol. inosine:phosphate alpha-D-ribosyltransferase (EC 2.4.2.1), encoded by OCPOBL_15865.
- Phosphate + Deoxyinosine ⇌ HYXN + deoxyribose-1-phosphate in the cytosol. Deoxyinosine:orthophosphate ribosyltransferase (EC 2.4.2.1), encoded by OCPOBL_15865.
- Phosphate + Deoxyuridine ⇌ Uracil + deoxyribose-1-phosphate in the cytosol. deoxyuridine:orthophosphate 2-deoxy-D-ribosyltransferase (EC 2.4.2.1), encoded by OCPOBL_15865.
- Phosphate + Nebularine ⇌ Ribose 1-phosphate + Purine in the cytosol. purine-nucleoside:phosphate ribosyltransferase (EC 2.4.2.1), encoded by OCPOBL_15865.
- Phosphate + N-Ribosylnicotinamide → H+ + Ribose 1-phosphate + Nicotinamide in the cytosol. N-Ribosylnicotinamide:orthophosphate ribosyltransferase (EC 2.4.2.1), encoded by OCPOBL_15865.
- Phosphate + Nicotinate D-ribonucleoside → H+ + Ribose 1-phosphate + Niacin in the cytosol. Nicotinate D-ribonucleoside:orthophosphate ribosyltransferase (EC 2.4.2.1), encoded by OCPOBL_15865.
- Phosphate + Xanthosine → Ribose 1-phosphate + XAN in the cytosol. Xanthosine:orthophosphate ribosyltransferase (EC 2.4.2.1), encoded by OCPOBL_15865.